# Metabolic pathways - Malassezia restricta (part 2 of 7)
KEGG pathway mrt01100
Organism: Malassezia restricta (Eukaryotes > Fungi > Basidiomycetes > Malasseziomycetes)
Genes are placed on KEGG's reference pathway by orthology. The organism may not use every step.

Deoxyribonucleotide biosynthesis, ADP/GDP/CDP/UDP => dATP/dGTP/dCTP/dUTP (module M00053, complete in this genome):
5. New starting compound: CDP <=> dCDP. dCDP + Thioredoxin disulfide + H2O <=> Thioredoxin + CDP (R02024, EC 1.17.4.1). Catalysed by ribonucleoside-diphosphate reductase subunit M1: MRET_4377; ribonucleoside-diphosphate reductase subunit M2: MRET_4369.
6. dCDP <=> dCTP. ATP + dCDP <=> ADP + dCTP (R02326, EC 2.7.4.6). Catalysed by nucleoside-diphosphate kinase: MRET_0099, MRET_1241, MRET_4250.
7. New starting compound: UDP <=> dUDP. dUDP + Thioredoxin disulfide + H2O <=> Thioredoxin + UDP (R02018, EC 1.17.4.1). Catalysed by ribonucleoside-diphosphate reductase subunit M1: MRET_4377; ribonucleoside-diphosphate reductase subunit M2: MRET_4369.
8. dUDP <=> dUTP. ATP + dUDP <=> ADP + dUTP (R02331, EC 2.7.4.6). Catalysed by nucleoside-diphosphate kinase: MRET_0099, MRET_1241, MRET_4250.

Gluconeogenesis, oxaloacetate => fructose-6P (module M00003, complete in this genome):
1. Oxaloacetate <=> Phosphoenolpyruvate. ATP + Oxaloacetate <=> ADP + Phosphoenolpyruvate + CO2 (R00341, EC 4.1.1.49). Catalysed by phosphoenolpyruvate carboxykinase (ATP): MRET_0709.
2. Phosphoenolpyruvate <=> 2-Phospho-D-glycerate. Reaction R00658 (MRET_4012), as in step 9 of module M00001.
3. 2-Phospho-D-glycerate <=> 3-Phospho-D-glycerate. Reaction R01518 (MRET_1229, MRET_1915), as in step 8 of module M00001.
4. 3-Phospho-D-glycerate <=> 3-Phospho-D-glyceroyl phosphate. Reaction R01512 (MRET_0845), as in step 7 of module M00001.
5. 3-Phospho-D-glyceroyl phosphate <=> D-Glyceraldehyde 3-phosphate. Reaction R01061 (MRET_3189), as in step 6 of module M00001.
6. D-Glyceraldehyde 3-phosphate <=> Glycerone phosphate. Reaction R01015 (MRET_2516), as in step 5 of module M00001.
7. Glycerone phosphate + D-Glyceraldehyde 3-phosphate <=> D-Fructose 1,6-bisphosphate. Reaction R01068 (MRET_0291), as in step 4 of module M00001.
8. D-Fructose 1,6-bisphosphate <=> D-Fructose 6-phosphate. D-Fructose 1,6-bisphosphate + H2O <=> D-Fructose 6-phosphate + Orthophosphate (R00762, EC 3.1.3.11). Catalysed by fructose-1,6-bisphosphatase I: MRET_0966.

Heme biosynthesis, animals and fungi, glycine => heme (module M00868, complete in this genome):
1. Glycine <=> 5-Aminolevulinate. Succinyl-CoA + Glycine <=> 5-Aminolevulinate + CoA + CO2 (R00830, EC 2.3.1.37). Catalysed by 5-aminolevulinate synthase: MRET_3678.
2. 5-Aminolevulinate <=> Porphobilinogen. 2 5-Aminolevulinate <=> Porphobilinogen + 2 H2O (R00036, EC 4.2.1.24). Catalysed by porphobilinogen synthase: MRET_2847.
3. Porphobilinogen <=> Hydroxymethylbilane. 4 Porphobilinogen + H2O <=> Hydroxymethylbilane + 4 Ammonia (R00084, EC 2.5.1.61). Catalysed by hydroxymethylbilane synthase: MRET_3032.
4. Hydroxymethylbilane <=> Uroporphyrinogen III. Hydroxymethylbilane <=> Uroporphyrinogen III + H2O (R03165, EC 4.2.1.75). Catalysed by uroporphyrinogen-III synthase: MRET_0984.
5. Uroporphyrinogen III <=> Coproporphyrinogen III. Uroporphyrinogen III <=> Coproporphyrinogen III + 4 CO2 (R03197, EC 4.1.1.37). Catalysed by uroporphyrinogen decarboxylase: MRET_0196.
6. Coproporphyrinogen III <=> Protoporphyrinogen IX. Coproporphyrinogen III + Oxygen <=> Protoporphyrinogen IX + 2 CO2 + 2 H2O (R03220, EC 1.3.3.3). Catalysed by coproporphyrinogen III oxidase: MRET_2897.
7. Protoporphyrinogen IX <=> Protoporphyrin. Protoporphyrinogen IX + 3 Oxygen <=> Protoporphyrin + 3 Hydrogen peroxide (R03222, EC 1.3.3.4). Catalysed by protoporphyrinogen/coproporphyrinogen III oxidase: MRET_0967.
8. Protoporphyrin <=> Heme. Protoporphyrin + Fe2+ <=> Heme + 2 H+ (R00310, EC 4.98.1.1). Catalysed by protoporphyrin/coproporphyrin ferrochelatase: MRET_1816.

Shikimate pathway, phosphoenolpyruvate + erythrose-4P => chorismate (module M00022, complete in this genome):
1. Phosphoenolpyruvate + D-Erythrose 4-phosphate <=> 2-Dehydro-3-deoxy-D-arabino-heptonate 7-phosphate. Phosphoenolpyruvate + D-Erythrose 4-phosphate + H2O <=> 2-Dehydro-3-deoxy-D-arabino-heptonate 7-phosphate + Orthophosphate (R01826, EC 2.5.1.54). Catalysed by 3-deoxy-7-phosphoheptulonate synthase: MRET_0613, MRET_3500.
2. 2-Dehydro-3-deoxy-D-arabino-heptonate 7-phosphate <=> 3-Dehydroquinate. 2-Dehydro-3-deoxy-D-arabino-heptonate 7-phosphate <=> 3-Dehydroquinate + Orthophosphate (R03083, EC 4.2.3.4). Catalysed by pentafunctional AROM polypeptide: MRET_4221.
3. 3-Dehydroquinate <=> 3-Dehydroshikimate. 3-Dehydroquinate <=> 3-Dehydroshikimate + H2O (R03084, EC 4.2.1.10). Catalysed by pentafunctional AROM polypeptide: MRET_4221.
4. 3-Dehydroshikimate <=> Shikimate. Shikimate + NADP+ <=> 3-Dehydroshikimate + NADPH + H+ (R02413, EC 1.1.1.25). Catalysed by pentafunctional AROM polypeptide: MRET_4221.
5. Shikimate <=> Shikimate 3-phosphate. ATP + Shikimate <=> ADP + Shikimate 3-phosphate (R02412, EC 2.7.1.71). Catalysed by pentafunctional AROM polypeptide: MRET_4221.
6. Shikimate 3-phosphate <=> 5-O-(1-Carboxyvinyl)-3-phosphoshikimate. Phosphoenolpyruvate + Shikimate 3-phosphate <=> Orthophosphate + 5-O-(1-Carboxyvinyl)-3-phosphoshikimate (R03460, EC 2.5.1.19). Catalysed by pentafunctional AROM polypeptide: MRET_4221.
7. 5-O-(1-Carboxyvinyl)-3-phosphoshikimate <=> Chorismate. 5-O-(1-Carboxyvinyl)-3-phosphoshikimate <=> Chorismate + Orthophosphate (R01714, EC 4.2.3.5). Catalysed by chorismate synthase: MRET_2982.

Ubiquinone biosynthesis, eukaryotes, 4-hydroxybenzoate + polyprenyl-PP => ubiquinone (module M00128, complete in this genome):
1. 4-Hydroxybenzoate + all-trans-Polyprenyl diphosphate <=> 4-Hydroxy-3-polyprenylbenzoate. all-trans-Polyprenyl diphosphate + 4-Hydroxybenzoate <=> 4-Hydroxy-3-polyprenylbenzoate + Diphosphate (R05000, EC 2.5.1.39). Catalysed by 4-hydroxybenzoate polyprenyltransferase: MRET_2180.
2. 4-Hydroxy-3-polyprenylbenzoate <=> 3,4-Dihydroxy-5-polyprenylbenzoate. 4-Hydroxy-3-polyprenylbenzoate + 2 Reduced [2Fe-2S] ferredoxin + Oxygen + 2 H+ <=> 3,4-Dihydroxy-5-polyprenylbenzoate + 2 Oxidized [2Fe-2S] ferredoxin + H2O (R08770, EC 1.14.15.45). Catalysed by 4-hydroxy-3-polyprenylbenzoate 5-hydroxylase / 2-methoxy-6-polyprenylphenol 4-hydroxylase: MRET_3437.
3. 3,4-Dihydroxy-5-polyprenylbenzoate <=> 3-Methoxy-4-hydroxy-5-polyprenylbenzoate. 3,4-Dihydroxy-5-polyprenylbenzoate + S-Adenosyl-L-methionine <=> 3-Methoxy-4-hydroxy-5-polyprenylbenzoate + S-Adenosyl-L-homocysteine (R08771, EC 2.1.1.114). Catalysed by polyprenyldihydroxybenzoate methyltransferase / 3-demethylubiquinol 3-O-methyltransferase: MRET_0387.
4. 3-Methoxy-4-hydroxy-5-polyprenylbenzoate <=> 2-Polyprenyl-6-methoxyphenol. 3-Methoxy-4-hydroxy-5-polyprenylbenzoate <=> 2-Polyprenyl-6-methoxyphenol + CO2 (R08772, EC 4.1.1.130). Catalysed by 4-hydroxy-3-methoxy-5-polyprenylbenzoate decarboxylase: MRET_2565.
5. 2-Polyprenyl-6-methoxyphenol <=> 2-Methoxy-6-all-trans-polyprenyl-1,4-benzoquinol. 2-Polyprenyl-6-methoxyphenol + 2 Reduced [2Fe-2S] ferredoxin + Oxygen + 2 H+ <=> 2-Methoxy-6-all-trans-polyprenyl-1,4-benzoquinol + 2 Oxidized [2Fe-2S] ferredoxin + H2O (R13426, EC 1.14.15.46). Catalysed by 4-hydroxy-3-polyprenylbenzoate 5-hydroxylase / 2-methoxy-6-polyprenylphenol 4-hydroxylase: MRET_3437.
6. 2-Methoxy-6-all-trans-polyprenyl-1,4-benzoquinol <=> 5-Methoxy-2-methyl-3-(all-trans-polyprenyl)benzene-1,4-diol. S-Adenosyl-L-methionine + 2-Methoxy-6-all-trans-polyprenyl-1,4-benzoquinol <=> S-Adenosyl-L-homocysteine + 5-Methoxy-2-methyl-3-(all-trans-polyprenyl)benzene-1,4-diol (R09737, EC 2.1.1.201). Catalysed by 2-methoxy-6-polyprenyl-1,4-benzoquinol methylase: MRET_2032.
7. 5-Methoxy-2-methyl-3-(all-trans-polyprenyl)benzene-1,4-diol => 2-Polyprenyl-3-methyl-6-methoxy-1,4-benzoquinone. Reaction R13456. No gene is listed for this step.
8. 2-Polyprenyl-3-methyl-6-methoxy-1,4-benzoquinone <=> 2-Polyprenyl-3-methyl-5-hydroxy-6-methoxy-1,4-benzoquinone. 2-Polyprenyl-3-methyl-6-methoxy-1,4-benzoquinone + NADH + Oxygen <=> 2-Polyprenyl-3-methyl-5-hydroxy-6-methoxy-1,4-benzoquinone + NAD+ + H2O (R13408, EC 1.14.13.253). Catalysed by 3-demethoxyubiquinone 3-hydroxylase (NADH): MRET_0051.
9. 2-Polyprenyl-3-methyl-5-hydroxy-6-methoxy-1,4-benzoquinone <=> Ubiquinone. 2-Polyprenyl-3-methyl-5-hydroxy-6-methoxy-1,4-benzoquinone + S-Adenosyl-L-methionine <=> Ubiquinone + S-Adenosyl-L-homocysteine (R08781, EC 2.1.1.64). Catalysed by polyprenyldihydroxybenzoate methyltransferase / 3-demethylubiquinol 3-O-methyltransferase: MRET_0387.

Tryptophan biosynthesis, chorismate => tryptophan (module M00023, complete in this genome):
1. Chorismate <=> Anthranilate. Chorismate + Ammonia <=> Anthranilate + Pyruvate + H2O (R00985, EC 4.1.3.27). Catalysed by anthranilate synthase component I: MRET_4353; anthranilate synthase / indole-3-glycerol phosphate synthase / phosphoribosylanthranilate isomerase: MRET_1487. Alternatively: Chorismate + L-Glutamine <=> Anthranilate + Pyruvate + L-Glutamate (R00986, EC 4.1.3.27). Catalysed by anthranilate synthase component I: MRET_4353; anthranilate synthase / indole-3-glycerol phosphate synthase / phosphoribosylanthranilate isomerase: MRET_1487.
2. Anthranilate <=> N-(5-Phospho-D-ribosyl)anthranilate. N-(5-Phospho-D-ribosyl)anthranilate + Diphosphate <=> Anthranilate + 5-Phospho-alpha-D-ribose 1-diphosphate (R01073, EC 2.4.2.18). Catalysed by anthranilate phosphoribosyltransferase: MRET_2996.
3. N-(5-Phospho-D-ribosyl)anthranilate <=> 1-(2-Carboxyphenylamino)-1-deoxy-D-ribulose 5-phosphate (R03509, EC 5.3.1.24). Catalysed by anthranilate synthase / indole-3-glycerol phosphate synthase / phosphoribosylanthranilate isomerase: MRET_1487.
4. 1-(2-Carboxyphenylamino)-1-deoxy-D-ribulose 5-phosphate <=> Indoleglycerol phosphate. 1-(2-Carboxyphenylamino)-1-deoxy-D-ribulose 5-phosphate <=> Indoleglycerol phosphate + CO2 + H2O (R03508, EC 4.1.1.48). Catalysed by anthranilate synthase / indole-3-glycerol phosphate synthase / phosphoribosylanthranilate isomerase: MRET_1487.
5. Indoleglycerol phosphate <=> L-Tryptophan. L-Serine + Indoleglycerol phosphate <=> L-Tryptophan + D-Glyceraldehyde 3-phosphate + H2O (R02722, EC 4.2.1.20). Catalysed by tryptophan synthase: MRET_0428.

Citrate cycle, second carbon oxidation, 2-oxoglutarate => oxaloacetate (module M00011, complete in this genome):
1. 2-Oxoglutarate + Enzyme N6-(lipoyl)lysine => [Dihydrolipoyllysine-residue succinyltransferase] S-succinyldihydrolipoyllysine. 2-Oxoglutarate + Thiamin diphosphate <=> 3-Carboxy-1-hydroxypropyl-ThPP + CO2 (R00621, EC 1.2.4.2). Catalysed by 2-oxoglutarate dehydrogenase E1 component: MRET_2956. Then: 3-Carboxy-1-hydroxypropyl-ThPP + Enzyme N6-(lipoyl)lysine <=> [Dihydrolipoyllysine-residue succinyltransferase] S-succinyldihydrolipoyllysine + Thiamin diphosphate (R03316, EC 1.2.4.2). Catalysed by 2-oxoglutarate dehydrogenase E1 component: MRET_2956. Alternatively: 2-Oxoglutarate + Enzyme N6-(lipoyl)lysine <=> [Dihydrolipoyllysine-residue succinyltransferase] S-succinyldihydrolipoyllysine + CO2 (R01700, EC 1.2.4.2). Catalysed by 2-oxoglutarate dehydrogenase E1 component: MRET_2956.
2. [Dihydrolipoyllysine-residue succinyltransferase] S-succinyldihydrolipoyllysine => Succinyl-CoA + Enzyme N6-(dihydrolipoyl)lysine. Succinyl-CoA + Enzyme N6-(dihydrolipoyl)lysine <=> CoA + [Dihydrolipoyllysine-residue succinyltransferase] S-succinyldihydrolipoyllysine (R02570, EC 2.3.1.61). Catalysed by 2-oxoglutarate dehydrogenase E2 component (dihydrolipoamide succinyltransferase): MRET_1347.
3. Enzyme N6-(dihydrolipoyl)lysine <=> Enzyme N6-(lipoyl)lysine. Enzyme N6-(dihydrolipoyl)lysine + NAD+ <=> Enzyme N6-(lipoyl)lysine + NADH + H+ (R07618, EC 1.8.1.4). Catalysed by dihydrolipoyl dehydrogenase: MRET_3173.
4. Succinyl-CoA <=> Succinate. GTP + Succinate + CoA <=> GDP + Orthophosphate + Succinyl-CoA (R00432, EC 6.2.1.4). Catalysed by succinyl-CoA synthetase alpha subunit: MRET_0161; succinyl-CoA synthetase beta subunit: MRET_2134. Alternatively: ITP + Succinate + CoA <=> IDP + Orthophosphate + Succinyl-CoA (R00727, EC 6.2.1.4). Catalysed by succinyl-CoA synthetase alpha subunit: MRET_0161; succinyl-CoA synthetase beta subunit: MRET_2134.
5. Succinate <=> Fumarate. Quinone + Succinate <=> Hydroquinone + Fumarate (R02164, EC 1.3.5.1). Catalysed by succinate dehydrogenase (ubiquinone) flavoprotein subunit: MRET_2097; succinate dehydrogenase (ubiquinone) iron-sulfur subunit: MRET_1378; succinate dehydrogenase (ubiquinone) cytochrome b560 subunit: MRET_2356; succinate dehydrogenase (ubiquinone) membrane anchor subunit: MRET_1552.
6. Fumarate <=> (S)-Malate. (S)-Malate <=> Fumarate + H2O (R01082, EC 4.2.1.2). Catalysed by fumarate hydratase, class II: MRET_2042.
7. (S)-Malate <=> Oxaloacetate. (S)-Malate + NAD+ <=> Oxaloacetate + NADH + H+ (R00342, EC 1.1.1.37). Catalysed by malate dehydrogenase: MRET_0611, MRET_1808.

Threonine biosynthesis, aspartate => homoserine => threonine (module M00018, complete in this genome):
1. L-Aspartate <=> 4-Phospho-L-aspartate. ATP + L-Aspartate <=> ADP + 4-Phospho-L-aspartate (R00480, EC 2.7.2.4). Catalysed by aspartate kinase: MRET_1880.
2. 4-Phospho-L-aspartate <=> L-Aspartate 4-semialdehyde. L-Aspartate 4-semialdehyde + Orthophosphate + NADP+ <=> 4-Phospho-L-aspartate + NADPH + H+ (R02291, EC 1.2.1.11). Catalysed by aspartate-semialdehyde dehydrogenase: MRET_1705.
3. L-Aspartate 4-semialdehyde <=> L-Homoserine. L-Homoserine + NAD+ <=> L-Aspartate 4-semialdehyde + NADH + H+ (R01773, EC 1.1.1.3). Catalysed by homoserine dehydrogenase: MRET_3234. Alternatively: L-Homoserine + NADP+ <=> L-Aspartate 4-semialdehyde + NADPH + H+ (R01775, EC 1.1.1.3). Catalysed by homoserine dehydrogenase: MRET_3234.
4. L-Homoserine <=> O-Phospho-L-homoserine. ATP + L-Homoserine <=> ADP + O-Phospho-L-homoserine (R01771, EC 2.7.1.39). Catalysed by homoserine kinase: MRET_0917.
5. O-Phospho-L-homoserine <=> L-Threonine. O-Phospho-L-homoserine + H2O <=> L-Threonine + Orthophosphate (R01466, EC 4.2.3.1). Catalysed by threonine synthase: MRET_3703.

Pyrimidine deoxyribonucleotide biosynthesis, UDP => dTTP (module M00938, complete in this genome):
1. UDP <=> dUDP. Reaction R02018 (MRET_4377, MRET_4369), as in step 7 of module M00053.
2. dUDP <=> dUTP. Reaction R02331 (MRET_0099, MRET_1241, MRET_4250), as in step 8 of module M00053.
3. dUTP <=> dUMP. dUTP + H2O <=> dUMP + Diphosphate (R02100, EC 3.6.1.23). Catalysed by dUTP diphosphatase: MRET_4231.
4. dUMP <=> dTMP. dUMP + 5,10-Methylenetetrahydrofolate <=> Dihydrofolate + dTMP (R02101, EC 2.1.1.45). Catalysed by thymidylate synthase: MRET_0357.
5. dTMP <=> dTDP. ATP + dTMP <=> ADP + dTDP (R02094, EC 2.7.4.9). Catalysed by dTMP kinase: MRET_0303.
6. dTDP <=> dTTP. ATP + dTDP <=> ADP + dTTP (R02093, EC 2.7.4.6). Catalysed by nucleoside-diphosphate kinase: MRET_0099, MRET_1241, MRET_4250.

Guanine ribonucleotide biosynthesis, IMP => GDP,GTP (module M00050, complete in this genome):
1. IMP <=> Xanthosine 5'-phosphate. IMP + NAD+ + H2O <=> Xanthosine 5'-phosphate + NADH + H+ (R01130, EC 1.1.1.205). Catalysed by IMP dehydrogenase: MRET_0194.
2. Xanthosine 5'-phosphate <=> GMP. ATP + Xanthosine 5'-phosphate + Ammonia <=> AMP + Diphosphate + GMP (R01230, EC 6.3.5.2). Catalysed by GMP synthase (glutamine-hydrolysing): MRET_2352. Alternatively: ATP + Xanthosine 5'-phosphate + L-Glutamine + H2O <=> AMP + Diphosphate + GMP + L-Glutamate (R01231, EC 6.3.5.2). Catalysed by GMP synthase (glutamine-hydrolysing): MRET_2352.
3. GMP <=> GDP. ATP + GMP <=> ADP + GDP (R00332, EC 2.7.4.8). Catalysed by guanylate kinase: MRET_3449.
4. GDP <=> GTP. ATP + GDP <=> ADP + GTP (R00330, EC 2.7.4.6). Catalysed by nucleoside-diphosphate kinase: MRET_0099, MRET_1241, MRET_4250.

Pyrimidine ribonucleotide biosynthesis, UMP => UDP/UTP,CDP/CTP (module M00052, complete in this genome):
1. UMP <=> UDP. ATP + UMP <=> ADP + UDP (R00158, EC 2.7.4.14). Catalysed by UMP-CMP kinase: MRET_4207.
2. UDP <=> UTP. ATP + UDP <=> ADP + UTP (R00156, EC 2.7.4.6). Catalysed by nucleoside-diphosphate kinase: MRET_0099, MRET_1241, MRET_4250.
3. UTP <=> CTP. ATP + UTP + Ammonia <=> ADP + Orthophosphate + CTP (R00571, EC 6.3.4.2). Catalysed by CTP synthase: MRET_1431. Alternatively: ATP + UTP + L-Glutamine + H2O <=> ADP + Orthophosphate + CTP + L-Glutamate (R00573, EC 6.3.4.2). Catalysed by CTP synthase: MRET_1431.
4. CTP <=> CDP. ATP + CDP <=> ADP + CTP (R00570, EC 2.7.4.6). Catalysed by nucleoside-diphosphate kinase: MRET_0099, MRET_1241, MRET_4250.

C1-unit interconversion, eukaryotes (module M00141, complete in this genome):
1. Tetrahydrofolate <=> 5,10-Methylenetetrahydrofolate. 5,10-Methylenetetrahydrofolate + Glycine + H2O <=> Tetrahydrofolate + L-Serine (R00945, EC 2.1.2.1). Catalysed by glycine hydroxymethyltransferase: MRET_0897.
2. 5,10-Methylenetetrahydrofolate <=> 5,10-Methenyltetrahydrofolate. 5,10-Methylenetetrahydrofolate + NADP+ <=> 5,10-Methenyltetrahydrofolate + NADPH (R01220, EC 1.5.1.5). Catalysed by methylenetetrahydrofolate dehydrogenase (NADP+) / methenyltetrahydrofolate cyclohydrolase / formyltetrahydrofolate synthetase: MRET_3502. Alternatively: 5,10-Methylenetetrahydrofolate + NAD+ <=> 5,10-Methenyltetrahydrofolate + NADH (R01218, EC 1.5.1.15). Catalysed by methylenetetrahydrofolate dehydrogenase (NAD+): MRET_0626.
3. 5,10-Methenyltetrahydrofolate <=> 10-Formyltetrahydrofolate. 5,10-Methenyltetrahydrofolate + H2O <=> 10-Formyltetrahydrofolate + H+ (R01655, EC 3.5.4.9). Catalysed by methylenetetrahydrofolate dehydrogenase (NADP+) / methenyltetrahydrofolate cyclohydrolase / formyltetrahydrofolate synthetase: MRET_3502.
4. 10-Formyltetrahydrofolate <=> Tetrahydrofolate. Tetrahydrofolate + Formate + ATP <=> ADP + Orthophosphate + 10-Formyltetrahydrofolate (R00943, EC 6.3.4.3). Catalysed by methylenetetrahydrofolate dehydrogenase (NADP+) / methenyltetrahydrofolate cyclohydrolase / formyltetrahydrofolate synthetase: MRET_3502.

Biotin biosynthesis, pimeloyl-ACP/CoA => biotin (module M00123, complete in this genome):
1. Pimeloyl-[acyl-carrier protein] <=> 8-Amino-7-oxononanoate. Pimeloyl-[acyl-carrier protein] + L-Alanine <=> 8-Amino-7-oxononanoate + Acyl-carrier protein + CO2 (R10124, EC 2.3.1.47). Catalysed by 8-amino-7-oxononanoate synthase: MRET_2603.
2. New starting compound: Pimeloyl-CoA <=> 8-Amino-7-oxononanoate. Pimeloyl-CoA + L-Alanine <=> 8-Amino-7-oxononanoate + CoA + CO2 (R03210, EC 2.3.1.47). Catalysed by 8-amino-7-oxononanoate synthase: MRET_2603.
3. 8-Amino-7-oxononanoate <=> 7,8-Diaminononanoate. S-Adenosyl-L-methionine + 8-Amino-7-oxononanoate <=> S-Adenosyl-4-methylthio-2-oxobutanoate + 7,8-Diaminononanoate (R03231, EC 2.6.1.62). Catalysed by bifunctional dethiobiotin synthetase / spermidine---8-amino-7-oxononanoate transaminase: MRET_0544.
4. 7,8-Diaminononanoate <=> Dethiobiotin. ATP + 7,8-Diaminononanoate + CO2 <=> ADP + Orthophosphate + Dethiobiotin (R03182, EC 6.3.3.3). Catalysed by bifunctional dethiobiotin synthetase / spermidine---8-amino-7-oxononanoate transaminase: MRET_0544.
5. Dethiobiotin <=> Biotin. Dethiobiotin + Sulfur donor + 2 S-Adenosyl-L-methionine + 2 e- + 2 H+ <=> Biotin + 2 L-Methionine + 2 5'-Deoxyadenosine (R01078, EC 2.8.1.6). Catalysed by biotin synthase: MRET_3119.

N-glycan precursor trimming (module M00073, complete in this genome):
1. (Glc)3 (GlcNAc)2 (Man)9 (Asn)1 <=> (Glc)2 (GlcNAc)2 (Man)9 (Asn)1. H2O + G00009 <=> beta-D-Glucose + G00171 (R05979, EC 3.2.1.106). Catalysed by mannosyl-oligosaccharide glucosidase: MRET_3083.
2. (Glc)2 (GlcNAc)2 (Man)9 (Asn)1 <=> (Glc)1 (GlcNAc)2 (Man)9 (Asn)1. H2O + G00171 <=> D-Glucose + G00010 (R05980, EC 3.2.1.207). Catalysed by mannosyl-oligosaccharide alpha-1,3-glucosidase: MRET_2494.
3. (Glc)1 (GlcNAc)2 (Man)9 (Asn)1 <=> (GlcNAc)2 (Man)9 (Asn)1. H2O + G00010 <=> D-Glucose + G00011 (R05981, EC 3.2.1.207). Catalysed by mannosyl-oligosaccharide alpha-1,3-glucosidase: MRET_2494.
4. (GlcNAc)2 (Man)9 (Asn)1 <=> (GlcNAc)2 (Man)8 (Asn)1. H2O + G00011 <=> D-Mannose + G10694 (R06722, EC 3.2.1.209). Catalysed by endoplasmic reticulum Man9GlcNAc2 1,2-alpha-mannosidase: MRET_4039.
5. (GlcNAc)2 (Man)8 (Asn)1 <=> (GlcNAc)2 (Man)5 (Asn)1. G10694 + 3 H2O <=> G00012 + 3 D-Mannose (R12479, EC 3.2.1.113). Catalysed by mannosyl-oligosaccharide alpha-1,2-mannosidase: MRET_4105.

GABA (gamma-Aminobutyrate) shunt (module M00027, complete in this genome):
1. L-Glutamate <=> 4-Aminobutanoate. L-Glutamate <=> 4-Aminobutanoate + CO2 (R00261, EC 4.1.1.15). Catalysed by glutamate decarboxylase: MRET_2727.
2. 4-Aminobutanoate <=> Succinate semialdehyde. 4-Aminobutanoate + 2-Oxoglutarate <=> Succinate semialdehyde + L-Glutamate (R01648, EC 2.6.1.19). Catalysed by 4-aminobutyrate aminotransferase: MRET_2610.
3. Succinate semialdehyde <=> Succinate. Succinate semialdehyde + NAD+ + H2O <=> Succinate + NADH + H+ (R00713, EC 1.2.1.16). Catalysed by succinate-semialdehyde dehydrogenase / glutarate-semialdehyde dehydrogenase: MRET_4081. Alternatively: Succinate semialdehyde + NADP+ + H2O <=> Succinate + NADPH + H+ (R00714, EC 1.2.1.16, 1.2.1.79). Catalysed by succinate-semialdehyde dehydrogenase / glutarate-semialdehyde dehydrogenase: MRET_4081.

Adenine ribonucleotide biosynthesis, IMP => ADP,ATP (module M00049, complete in this genome):
1. IMP <=> N6-(1,2-Dicarboxyethyl)-AMP. GTP + IMP + L-Aspartate <=> GDP + Orthophosphate + N6-(1,2-Dicarboxyethyl)-AMP (R01135, EC 6.3.4.4). Catalysed by adenylosuccinate synthase: MRET_1551.
2. N6-(1,2-Dicarboxyethyl)-AMP <=> AMP. N6-(1,2-Dicarboxyethyl)-AMP <=> Fumarate + AMP (R01083, EC 4.3.2.2). Catalysed by adenylosuccinate lyase: MRET_0145.
3. AMP => ADP. ATP + AMP <=> 2 ADP (R00127, EC 2.7.4.3). Catalysed by adenylate kinase: MRET_4315; adenylate kinase: MRET_2086. Alternatively: Nucleoside triphosphate + AMP <=> NDP + ADP (R00333, EC 2.7.4.10). Catalysed by nucleoside-triphosphate--adenylate kinase: MRET_4350.
4. ADP <=> ATP. ATP + NDP <=> ADP + Nucleoside triphosphate (R00331, EC 2.7.4.6). Catalysed by nucleoside-diphosphate kinase: MRET_0099, MRET_1241, MRET_4250.

Lysine biosynthesis, 2-oxoglutarate => 2-oxoadipate (module M00433, complete in this genome):
1. 2-Oxoglutarate + Acetyl-CoA <=> (R)-2-Hydroxybutane-1,2,4-tricarboxylate. Acetyl-CoA + H2O + 2-Oxoglutarate <=> (R)-2-Hydroxybutane-1,2,4-tricarboxylate + CoA (R00271, EC 2.3.3.14). Catalysed by homocitrate synthase: MRET_4216.
2. (R)-2-Hydroxybutane-1,2,4-tricarboxylate <=> (Z)-But-1-ene-1,2,4-tricarboxylate. (R)-2-Hydroxybutane-1,2,4-tricarboxylate <=> (Z)-But-1-ene-1,2,4-tricarboxylate + H2O (R03444, EC 4.2.1.-). Catalysed by homoaconitase: MRET_2215.
3. (Z)-But-1-ene-1,2,4-tricarboxylate <=> Homoisocitrate. Homoisocitrate <=> (Z)-But-1-ene-1,2,4-tricarboxylate + H2O (R04371, EC 4.2.1.36). Catalysed by homoaconitate hydratase: MRET_2395.
4. Homoisocitrate <=> 2-Oxoadipate. Homoisocitrate + NAD+ <=> 2-Oxoadipate + CO2 + NADH + H+ (R01934, EC 1.1.1.87). Catalysed by homoisocitrate dehydrogenase: MRET_3610.

Assimilatory sulfate reduction, sulfate => H2S (module M00176, complete in this genome):
1. Sulfate <=> Adenylyl sulfate. ATP + Sulfate <=> Diphosphate + Adenylyl sulfate (R00529, EC 2.7.7.4). Catalysed by sulfate adenylyltransferase: MRET_0714.
2. Adenylyl sulfate <=> 3'-Phosphoadenylyl sulfate. ATP + Adenylyl sulfate <=> ADP + 3'-Phosphoadenylyl sulfate (R00509, EC 2.7.1.25). Catalysed by adenylylsulfate kinase: MRET_1126.
3. 3'-Phosphoadenylyl sulfate <=> Sulfite. Thioredoxin + 3'-Phosphoadenylyl sulfate <=> Thioredoxin disulfide + Sulfite + Adenosine 3',5'-bisphosphate (R02021, EC 1.8.4.8). Catalysed by phosphoadenosine phosphosulfate reductase: MRET_4113.
4. Sulfite <=> Hydrogen sulfide. Hydrogen sulfide + 3 NADP+ + 3 H2O <=> Sulfite + 3 NADPH + 3 H+ (R00858, EC 1.8.1.2). Catalysed by sulfite reductase (NADPH) flavoprotein alpha-component: MRET_3656; sulfite reductase (NADPH) hemoprotein beta-component: MRET_1243.

Glycine cleavage system (module M00621, complete in this genome):
1. Glycine + Lipoylprotein <=> [Protein]-S8-aminomethyldihydrolipoyllysine + CO2 (R03425, EC 1.4.4.2). Catalysed by glycine cleavage system P protein (glycine dehydrogenase): MRET_2853.
2. [Protein]-S8-aminomethyldihydrolipoyllysine + Tetrahydrofolate <=> Dihydrolipoylprotein + 5,10-Methylenetetrahydrofolate + Ammonia (R04125, EC 2.1.2.10). Catalysed by glycine cleavage system T protein (aminomethyltransferase): MRET_2589.
3. Dihydrolipoylprotein <=> Lipoylprotein. Dihydrolipoylprotein + NAD+ <=> Lipoylprotein + NADH + H+ (R03815, EC 1.8.1.4). Catalysed by dihydrolipoyl dehydrogenase: MRET_3173.
4. From the substrate of step 2: Glycine + Tetrahydrofolate <=> Ammonia + 5,10-Methylenetetrahydrofolate. Glycine + Tetrahydrofolate + NAD+ <=> 5,10-Methylenetetrahydrofolate + Ammonia + CO2 + NADH + H+ (R01221, EC 1.4.1.27). Catalysed by glycine cleavage system P protein (glycine dehydrogenase): MRET_2853; dihydrolipoyl dehydrogenase: MRET_3173; glycine cleavage system T protein (aminomethyltransferase): MRET_2589; glycine cleavage system H protein: MRET_4357.

Galactose degradation, Leloir pathway, galactose => alpha-D-glucose-1P (module M00632, complete in this genome):
1. D-Galactose <=> alpha-D-Galactose (R10619, EC 5.1.3.3). Catalysed by aldose 1-epimerase: MRET_0652.
2. alpha-D-Galactose <=> alpha-D-Galactose 1-phosphate. ATP + alpha-D-Galactose <=> ADP + alpha-D-Galactose 1-phosphate (R01092, EC 2.7.1.6). Catalysed by galactokinase: MRET_1209.
3. alpha-D-Galactose 1-phosphate + UDP-glucose <=> UDP-alpha-D-galactose + D-Glucose 1-phosphate. UDP-glucose + alpha-D-Galactose 1-phosphate <=> D-Glucose 1-phosphate + UDP-alpha-D-galactose (R00955, EC 2.7.7.12). Catalysed by UDPglucose--hexose-1-phosphate uridylyltransferase: MRET_0244.
4. UDP-alpha-D-galactose <=> UDP-glucose. UDP-glucose <=> UDP-alpha-D-galactose (R00291, EC 5.1.3.2). Catalysed by UDP-glucose 4-epimerase: MRET_0367.

Leucine biosynthesis, 2-oxoisovalerate => 2-oxoisocaproate (module M00432, complete in this genome):
1. 3-Methyl-2-oxobutanoic acid + Acetyl-CoA <=> alpha-Isopropylmalate. alpha-Isopropylmalate + CoA <=> Acetyl-CoA + 3-Methyl-2-oxobutanoic acid + H2O (R01213, EC 2.3.3.13). Catalysed by 2-isopropylmalate synthase: MRET_3063.
2. alpha-Isopropylmalate => (2R,3S)-3-Isopropylmalate. alpha-Isopropylmalate <=> 2-Isopropylmaleate + H2O (R03968, EC 4.2.1.33). Catalysed by 3-isopropylmalate dehydratase: MRET_3007. Then: (2R,3S)-3-Isopropylmalate <=> 2-Isopropylmaleate + H2O (R04001, EC 4.2.1.33). Catalysed by 3-isopropylmalate dehydratase: MRET_3007.
3. (2R,3S)-3-Isopropylmalate <=> 4-Methyl-2-oxopentanoate. (2R,3S)-3-Isopropylmalate + NAD+ <=> (2S)-2-Isopropyl-3-oxosuccinate + NADH + H+ (R04426, EC 1.1.1.85). Catalysed by 3-isopropylmalate dehydrogenase: MRET_2568. Then: 4-Methyl-2-oxopentanoate + CO2 <=> (2S)-2-Isopropyl-3-oxosuccinate (R01652). Non-enzymatic.

Ceramide biosynthesis (module M00094, complete in this genome):
1. Palmitoyl-CoA + L-Serine <=> 3-Dehydrosphinganine. Palmitoyl-CoA + L-Serine <=> 3-Dehydrosphinganine + CoA + CO2 (R01281, EC 2.3.1.50). Catalysed by serine palmitoyltransferase: MRET_0502, MRET_3955.
2. 3-Dehydrosphinganine <=> Sphinganine. Sphinganine + NADP+ <=> 3-Dehydrosphinganine + NADPH + H+ (R02978, EC 1.1.1.102). Catalysed by 3-dehydrosphinganine reductase: MRET_0832.
3. Sphinganine <=> Dihydroceramide. Acyl-CoA + Sphinganine <=> CoA + Dihydroceramide (R06517, EC 2.3.1.297). Catalysed by very-long-chain ceramide synthase: MRET_0397, MRET_1159.
4. Dihydroceramide <=> N-Acylsphingosine. Dihydroceramide + 2 Ferrocytochrome b5 + Oxygen + 2 H+ <=> N-Acylsphingosine + 2 Ferricytochrome b5 + 2 H2O (R06519, EC 1.14.19.17). Catalysed by sphingolipid 4-desaturase/C4-monooxygenase: MRET_0088.

UDP-GlcNAc biosynthesis, eukaryotes, Fru-6P => UDP-GlcNAc (module M00892, complete in this genome):
1. D-Fructose 6-phosphate <=> D-Glucosamine 6-phosphate. L-Glutamine + D-Fructose 6-phosphate <=> L-Glutamate + D-Glucosamine 6-phosphate (R00768, EC 2.6.1.16). Catalysed by glutamine---fructose-6-phosphate transaminase (isomerizing): MRET_3541.
2. D-Glucosamine 6-phosphate <=> N-Acetyl-D-glucosamine 6-phosphate. Acetyl-CoA + D-Glucosamine 6-phosphate <=> CoA + N-Acetyl-D-glucosamine 6-phosphate (R02058, EC 2.3.1.4). Catalysed by glucosamine-phosphate N-acetyltransferase: MRET_2817.
3. N-Acetyl-D-glucosamine 6-phosphate <=> N-Acetyl-alpha-D-glucosamine 1-phosphate (R08193, EC 5.4.2.3). Catalysed by phosphoacetylglucosamine mutase: MRET_1489.
4. N-Acetyl-alpha-D-glucosamine 1-phosphate <=> UDP-N-acetyl-alpha-D-glucosamine. UTP + N-Acetyl-alpha-D-glucosamine 1-phosphate <=> Diphosphate + UDP-N-acetyl-alpha-D-glucosamine (R00416, EC 2.7.7.23). Catalysed by UDP-N-acetylglucosamine/UDP-N-acetylgalactosamine diphosphorylase: MRET_1296.

C10-C20 isoprenoid biosynthesis, non-plant eukaryotes (module M00367, complete in this genome):
1. Dimethylallyl diphosphate + Isopentenyl diphosphate <=> Geranyl diphosphate. Dimethylallyl diphosphate + Isopentenyl diphosphate <=> Diphosphate + Geranyl diphosphate (R01658, EC 2.5.1.1). Catalysed by farnesyl diphosphate synthase: MRET_2506; geranylgeranyl diphosphate synthase, type III: MRET_2425.
2. Geranyl diphosphate + Isopentenyl diphosphate <=> trans,trans-Farnesyl diphosphate. Geranyl diphosphate + Isopentenyl diphosphate <=> Diphosphate + trans,trans-Farnesyl diphosphate (R02003, EC 2.5.1.10). Catalysed by farnesyl diphosphate synthase: MRET_2506; geranylgeranyl diphosphate synthase, type III: MRET_2425.
